One subsystem of AGORA2 Escherichia coli EC4436, a genome-scale metabolic model of Escherichia coli EC4436, version 2.01: 9 reactions and 15 genes.

reaction | equation | compartment | EC | gene rule | PMID
3, 4-Dihydroxyphenylethyleneglycol:NAD+ Oxidoreductase | 3,4-Dihydroxymandelaldehyde + H+ + NADH <-> 3,4-Dihydroxyphenylethyleneglycol + NAD+ | cytosol | 1.1.1.1 | ECEC4436_RS23505 or ECEC4436_RS04710 or ECEC4436_RS01095 or ECEC4436_RS16190 or ECEC4436_RS17525 | -
Gentisate:oxygen 1,2-oxidoreductase (decyclizing) | 2,5-dihydroxybenzoate + O2 <-> H+ + Maleylpyruvate | cytosol | - | WP_000131688.1 or ECEC4436_RS12085 | -
3-Maleylpyruvate cis-trans-isomerase | Maleylpyruvate <-> 3-Fumarylpyruvate | cytosol | - | WP_000861334.1 | -
Arogenate dehydrogenase (NAD+) | L-Arogenate + NAD+ <-> CO2 + NADH + L-tyrosine | cytosol | 1.3.1.43 | 1005532.3.3290_10_23.peg | -
2-iminoacetate synthase | S-Adenosyl-L-methionine + NADPH + L-tyrosine <-> 5-Deoxyadenosine + H+ + Iminoglycine + L-methionine + NADP+ + p-Cresol | cytosol | - | 1005532.3.4801.peg | -
Tyrosine Transaminase | 2-Oxoglutarate + L-tyrosine <-> 3-(4-hydroxyphenyl)pyruvate + L-glutamate | cytosol | 2.6.1.1, 2.6.1.5, 2.6.1.57, 2.6.1.9 | 1005532.3.1030_16_21.peg or 1005532.3.1030_16_21.peg or 1005532.3.2530_20.peg or 1005532.3.4885_16.peg | -
4-Hydroxyphenylpyruvate:oxygen oxidoreductase (decarboxylating) | 2 3-(4-hydroxyphenyl)pyruvate + O2 -> 2 4-hydroxyphenylacetate + 2 CO2 | cytosol | - | WP_000815358.1 | -
prephenate dehydrogenase | NAD+ + Prephenate -> 3-(4-hydroxyphenyl)pyruvate + CO2 + NADH | cytosol | 1.3.1.12 | 1005532.3.3290_10_23.peg | -
PrephenateNADP+ oxidoreductase(decarboxylating) | NADP+ + Prephenate -> 3-(4-hydroxyphenyl)pyruvate + CO2 + NADPH | cytosol | 1.3.1.13 | ECEC4436_RS09575 | -

Subsystem: Tyrosine metabolism